Nicotinate and nicotinamide metabolism in Solanum lycopersicum
Subsystem of Solanum_lycopersicum_SEED_model (dengxiao01/model_contorl), a genome-scale metabolic model of Solanum lycopersicum. It holds 22 reactions and 12 genes.
The model file names no subsystems; reactions are grouped by the subsystem or pathway that their identifiers have in BiGG, VMH, KEGG or MetaCyc, so a group may be only a fragment of its pathway.

1. NAD+ phosphohydrolase, EC 3.6.1.22, 3.6.1.9
   H2O + NAD → AMP + 2 H+ + Nicotinamide ribonucleotide  (cytosol_0)
   Genes: Solyc06g075080.2.1

2. ATP:nicotinamide-nucleotide adenylyltransferase, EC 2.7.7.1, 2.7.7.18
   ATP + Nicotinamide ribonucleotide ⇌ NAD + PPi  (cytosol_0)
   Genes: unknown gene

3. Nicotinamide D-ribonucleotide phosphoribohydrolase, EC 3.2.2.14, 3.2.2.6
   H2O + Nicotinamide ribonucleotide → H+ + ribose-5-phosphate + Nicotinamide  (cytosol_0)
   Genes: unknown gene

4. Nicotinamide amidohydrolase, EC 3.5.1.19, 3.5.1.4
   H2O + Nicotinamide → NH3 + Niacin  (cytosol_0)
   Genes: Solyc03g120540.2.1 or Solyc01g007920.2.1

5. S-Adenosyl-L-methionine:nicotinate N-methyltransferase, EC 2.1.1.7
   S-Adenosyl-L-methionine + Niacin ⇌ S-Adenosyl-homocysteine + Gynesine  (cytosol_0)
   Genes: unknown gene

6. Nicotinate D ribonucleotide diphosphate phosphoribosyltransferase, EC 2.4.2.11
   PRPP + Niacin → PPi + Nicotinate ribonucleotide  (cytosol_0)
   Genes: Solyc03g044430.2.1 or Solyc02g093290.2.1

7. ATP:nicotinamide-nucleotide adenylyltransferase, EC 2.7.7.1, 2.7.7.18
   ATP + Nicotinate ribonucleotide ⇌ PPi + Deamido-NAD  (cytosol_0)
   Genes: unknown gene

8. deamido NAD plus ammonia ligase AMP forming, EC 6.3.1.5, 6.3.5.1
   ATP + NH3 + Deamido-NAD → NAD + PPi + AMP + 2 H+  (cytosol_0)
   Genes: Solyc08g082830.2.1

9. Nicotinamide ribonucleotide phosphohydrolase, EC 3.1.3.5
   H2O + Nicotinamide ribonucleotide ⇌ Phosphate + N-Ribosylnicotinamide  (cytosol_0)
   Genes: Solyc06g062750.2.1 or Solyc03g121730.2.1

10. ATP:N-ribosylnicotinamide 5'-phosphotransferase, EC 2.7.1.22
   ATP + N-Ribosylnicotinamide → ADP + H+ + Nicotinamide ribonucleotide  (cytosol_0)
   Genes: unknown gene

11. NAD+ phosphohydrolase, EC 3.6.1.22, 3.6.1.9
   H2O + NAD → AMP + 2 H+ + Nicotinamide ribonucleotide  (stroma_0)
   Genes: Solyc06g075080.2.1

12. ATP:NAD+ 2'-phosphotransferase, EC 2.7.1.23
   ATP + NAD → NADP + ADP + H+  (cytosol_0)
   Genes: Solyc01g008560.2.1

13. ATP:NAD+ 2'-phosphotransferase, EC 2.7.1.23
   ATP + NAD → NADP + ADP + H+  (stroma_0)
   Genes: Solyc01g008560.2.1

14. NADPH:NAD+ oxidoreductase (B-specific), EC 1.6.1.1, 1.6.1.2, 1.6.1.3
   NAD + NADPH ⇌ NADH + NADP  (cytosol_0)
   Genes: unknown gene

15. NADP plus 2 phosphohydrolase, EC 3.1.3.-, 3.1.3.2
   H2O + NADP ⇌ NAD + Phosphate  (cytosol_0)
   Genes: unknown gene

16. L aspartate oxygen oxidoreductase, EC 1.4.3.16
   O2 + L-Aspartate → H2O2 + H+ + Iminoaspartate  (cytosol_0)
   Genes: Solyc12g014530.1.1

17. glycerone phosphate iminosuccinate alkyltransferase cyclizing, EC 2.5.1.72
   2 H2O + Phosphate + Quinolinate ⇌ Glycerone-phosphate + Iminoaspartate  (cytosol_0)
   Genes: Solyc03g112060.2.1

18. L aspartate oxygen oxidoreductase d0, EC 1.4.3.16
   O2 + L-Aspartate → H2O2 + H+ + Iminoaspartate  (stroma_0)
   Genes: Solyc12g014530.1.1

19. glycerone phosphate iminosuccinate alkyltransferase cyclizing d0, EC 2.5.1.72
   2 H2O + Phosphate + Quinolinate ⇌ Glycerone-phosphate + Iminoaspartate  (stroma_0)
   Genes: Solyc03g112060.2.1

20. ATP beta D ribosylnicotinate 5 phosphotransferase, EC 2.7.1.173, 2.7.1.22
   ATP + Nicotinate D-ribonucleoside → ADP + H+ + Nicotinate ribonucleotide  (cytosol_0)
   Genes: unknown gene

21. Nicotinate nucleotide pyrophosphate phosphoribosyltransferase carboxylating, EC 2.4.2.19
   H+ + PRPP + Quinolinate → CO2 + PPi + Nicotinate ribonucleotide  (cytosol_0)
   Genes: Solyc05g008180.2.1

22. Nicotinate nucleotide pyrophosphate phosphoribosyltransferase carboxylating d0, EC 2.4.2.19
   H+ + PRPP + Quinolinate → CO2 + PPi + Nicotinate ribonucleotide  (stroma_0)
   Genes: Solyc05g008180.2.1

Genes: Solyc06g075080.2.1, Solyc01g008560.2.1, Solyc08g082830.2.1, Solyc12g014530.1.1, Solyc03g120540.2.1, Solyc01g007920.2.1, Solyc03g044430.2.1, Solyc02g093290.2.1, Solyc06g062750.2.1, Solyc03g121730.2.1, Solyc05g008180.2.1, Solyc03g112060.2.1